Metabolic pathways - Flavobacterium sangjuense (part 2 of 6)
KEGG pathway fsn01100
Organism: Flavobacterium sangjuense (Prokaryotes > Bacteria > Bacteroidota > Flavobacterium)
Derived from the reference map by orthology, which does not show that the pathway is active here.

Tryptophan biosynthesis, chorismate => tryptophan (module M00023, complete in this genome):
5. Indoleglycerol phosphate <=> L-Tryptophan. L-Serine + Indoleglycerol phosphate <=> L-Tryptophan + D-Glyceraldehyde 3-phosphate + H2O (R02722, EC 4.2.1.20). Catalysed by tryptophan synthase alpha chain: trpA (GS03_01731); tryptophan synthase beta chain: trpB (GS03_01732).

Pyrimidine degradation, uracil => beta-alanine, thymine => 3-aminoisobutanoate (module M00046, complete in this genome):
1. Uracil <=> 5,6-Dihydrouracil. 5,6-Dihydrouracil + NAD+ <=> Uracil + NADH + H+ (R00977, EC 1.3.1.1). Catalysed by dihydropyrimidine dehydrogenase (NAD+) subunit PreT: gltD_1 (GS03_00745); dihydropyrimidine dehydrogenase (NAD+) subunit PreA: preA (GS03_00746).
2. 5,6-Dihydrouracil <=> 3-Ureidopropionate. 5,6-Dihydrouracil + H2O <=> 3-Ureidopropionate (R02269, EC 3.5.2.2). Catalysed by dihydropyrimidinase: GS03_00743.
3. 3-Ureidopropionate <=> beta-Alanine. 3-Ureidopropionate + H2O <=> beta-Alanine + CO2 + Ammonia (R00905, EC 3.5.1.6). Catalysed by beta-ureidopropionase: GS03_00744; beta-ureidopropionase / N-carbamoyl-L-amino-acid hydrolase: hyuC (GS03_00747).
4. New starting compound: Thymine <=> (R)-5,6-Dihydrothymine. (R)-5,6-Dihydrothymine + NAD+ <=> Thymine + NADH + H+ (R11026, EC 1.3.1.1). Catalysed by dihydropyrimidine dehydrogenase (NAD+) subunit PreT: gltD_1; dihydropyrimidine dehydrogenase (NAD+) subunit PreA: preA.
5. (R)-5,6-Dihydrothymine <=> (R)-3-Ureidoisobutyrate. (R)-5,6-Dihydrothymine + H2O <=> (R)-3-Ureidoisobutyrate (R03055, EC 3.5.2.2). Catalysed by dihydropyrimidinase: GS03_00743.
6. (R)-3-Ureidoisobutyrate <=> (R)-3-Amino-2-methylpropanoate. (R)-3-Ureidoisobutyrate + H2O <=> (R)-3-Amino-2-methylpropanoate + CO2 + Ammonia (R04666, EC 3.5.1.6). Catalysed by beta-ureidopropionase: GS03_00744; beta-ureidopropionase / N-carbamoyl-L-amino-acid hydrolase: hyuC.

Threonine biosynthesis, aspartate => homoserine => threonine (module M00018, complete in this genome):
1. L-Aspartate <=> 4-Phospho-L-aspartate. Reaction R00480 (lysC, thrA_2), as in step 1 of module M00527.
2. 4-Phospho-L-aspartate <=> L-Aspartate 4-semialdehyde. Reaction R02291 (asd), as in step 2 of module M00527.
3. L-Aspartate 4-semialdehyde <=> L-Homoserine. L-Homoserine + NAD+ <=> L-Aspartate 4-semialdehyde + NADH + H+ (R01773, EC 1.1.1.3). Catalysed by homoserine dehydrogenase: thrA_1 (GS03_01031); bifunctional aspartokinase / homoserine dehydrogenase 1: thrA_2. Alternatively: L-Homoserine + NADP+ <=> L-Aspartate 4-semialdehyde + NADPH + H+ (R01775, EC 1.1.1.3). Catalysed by homoserine dehydrogenase: thrA_1; bifunctional aspartokinase / homoserine dehydrogenase 1: thrA_2.
4. L-Homoserine <=> O-Phospho-L-homoserine. ATP + L-Homoserine <=> ADP + O-Phospho-L-homoserine (R01771, EC 2.7.1.39). Catalysed by homoserine kinase: thrB (GS03_02229).
5. O-Phospho-L-homoserine <=> L-Threonine. O-Phospho-L-homoserine + H2O <=> L-Threonine + Orthophosphate (R01466, EC 4.2.3.1). Catalysed by threonine synthase: thrC (GS03_02230).

Lycopene biosynthesis, geranylgeranyl-PP => lycopene (module M00097, complete in this genome):
1. Geranylgeranyl diphosphate <=> Prephytoene diphosphate. 2 Geranylgeranyl diphosphate <=> Diphosphate + Prephytoene diphosphate (R02065, EC 2.5.1.32). Catalysed by 15-cis-phytoene synthase: crtB (GS03_02529).
2. Prephytoene diphosphate <=> 15-cis-Phytoene. Prephytoene diphosphate <=> Diphosphate + 15-cis-Phytoene (R04218, EC 2.5.1.32). Catalysed by 15-cis-phytoene synthase: crtB.
3. 15-cis-Phytoene <=> 15,9'-dicis-Phytofluene. Reaction R09653. No gene is listed for this step.
4. 15,9'-dicis-Phytofluene <=> 9,15,9'-tricis-zeta-Carotene. Reaction R09654. No gene is listed for this step.
5. 9,15,9'-tricis-zeta-Carotene <=> 9,9'-dicis-zeta-Carotene. Reaction R09655. No gene is listed for this step.
6. 9,9'-dicis-zeta-Carotene <=> 7,9,9'-tricis-Neurosporene. Reaction R09656. No gene is listed for this step.
7. 7,9,9'-tricis-Neurosporene <=> 7,9,7',9'-tetracis-Lycopene. Reaction R09658. No gene is listed for this step.
8. 7,9,7',9'-tetracis-Lycopene <=> Lycopene. Reaction R07512. No gene is listed for this step.
9. From the product of step 2: 15-cis-Phytoene <=> all-trans-Phytofluene. 15-cis-Phytoene + Acceptor <=> all-trans-Phytofluene + Reduced acceptor (R09692, EC 1.3.99.28, 1.3.99.29, 1.3.99.31). Catalysed by phytoene desaturase: crtN (GS03_02528).
10. all-trans-Phytofluene <=> all-trans-zeta-Carotene. all-trans-Phytofluene + Acceptor <=> all-trans-zeta-Carotene + Reduced acceptor (R04787, EC 1.3.99.28, 1.3.99.29, 1.3.99.31). Catalysed by phytoene desaturase: crtN.
11. all-trans-zeta-Carotene <=> all-trans-Neurosporene. all-trans-zeta-Carotene + Reduced acceptor + Oxygen <=> all-trans-Neurosporene + 2 H2O + Acceptor (R04798, EC 1.3.99.26, 1.3.99.28, 1.3.99.31). Catalysed by phytoene desaturase: crtN.
12. all-trans-Neurosporene <=> Lycopene. all-trans-Neurosporene + Reduced acceptor + Oxygen <=> Lycopene + Acceptor + 2 H2O (R04800, EC 1.3.99.26, 1.3.99.31). Catalysed by phytoene desaturase: crtN.

Guanine ribonucleotide biosynthesis, IMP => GDP,GTP (module M00050, complete in this genome):
1. IMP <=> Xanthosine 5'-phosphate. IMP + NAD+ + H2O <=> Xanthosine 5'-phosphate + NADH + H+ (R01130, EC 1.1.1.205). Catalysed by IMP dehydrogenase: guaB (GS03_01893).
2. Xanthosine 5'-phosphate <=> GMP. ATP + Xanthosine 5'-phosphate + Ammonia <=> AMP + Diphosphate + GMP (R01230, EC 6.3.5.2). Catalysed by GMP synthase (glutamine-hydrolysing): guaA (GS03_01220). Alternatively: ATP + Xanthosine 5'-phosphate + L-Glutamine + H2O <=> AMP + Diphosphate + GMP + L-Glutamate (R01231, EC 6.3.5.2). Catalysed by GMP synthase (glutamine-hydrolysing): guaA.
3. GMP <=> GDP. ATP + GMP <=> ADP + GDP (R00332, EC 2.7.4.8). Catalysed by guanylate kinase: gmk (GS03_00542).
4. GDP <=> GTP. ATP + GDP <=> ADP + GTP (R00330, EC 2.7.4.6). Catalysed by nucleoside-diphosphate kinase: ndk.

Pyrimidine ribonucleotide biosynthesis, UMP => UDP/UTP,CDP/CTP (module M00052, complete in this genome):
1. UMP <=> UDP. ATP + UMP <=> ADP + UDP (R00158, EC 2.7.4.22). Catalysed by uridylate kinase: pyrH (GS03_00867).
2. UDP <=> UTP. ATP + UDP <=> ADP + UTP (R00156, EC 2.7.4.6). Catalysed by nucleoside-diphosphate kinase: ndk.
3. UTP <=> CTP. ATP + UTP + Ammonia <=> ADP + Orthophosphate + CTP (R00571, EC 6.3.4.2). Catalysed by CTP synthase: pyrG (GS03_01224). Alternatively: ATP + UTP + L-Glutamine + H2O <=> ADP + Orthophosphate + CTP + L-Glutamate (R00573, EC 6.3.4.2). Catalysed by CTP synthase: pyrG.
4. CTP <=> CDP. ATP + CDP <=> ADP + CTP (R00570, EC 2.7.4.6). Catalysed by nucleoside-diphosphate kinase: ndk.

Pentose phosphate pathway, non-oxidative phase, fructose-6P => ribose-5P (module M00007, complete in this genome):
1. D-Fructose 6-phosphate + D-Glyceraldehyde 3-phosphate <=> D-Erythrose 4-phosphate + D-Xylulose 5-phosphate (R01067, EC 2.2.1.1). Catalysed by transketolase: tktB (GS03_02513), dxs_5 (GS03_02515).
2. D-Erythrose 4-phosphate + D-Fructose 6-phosphate <=> Sedoheptulose 7-phosphate + D-Glyceraldehyde 3-phosphate. Sedoheptulose 7-phosphate + D-Glyceraldehyde 3-phosphate <=> D-Erythrose 4-phosphate + D-Fructose 6-phosphate (R08575, EC 2.2.1.2). Catalysed by transaldolase: tal (GS03_02094).
3. Sedoheptulose 7-phosphate + D-Glyceraldehyde 3-phosphate <=> D-Ribose 5-phosphate + D-Xylulose 5-phosphate (R01641, EC 2.2.1.1). Catalysed by transketolase: tktB, dxs_5.
4. D-Xylulose 5-phosphate <=> D-Ribulose 5-phosphate. D-Ribulose 5-phosphate <=> D-Xylulose 5-phosphate (R01529, EC 5.1.3.1). Catalysed by ribulose-phosphate 3-epimerase: rpe (GS03_00194).
5. D-Ribulose 5-phosphate <=> D-Ribose 5-phosphate. D-Ribose 5-phosphate <=> D-Ribulose 5-phosphate (R01056, EC 5.3.1.6). Catalysed by ribose 5-phosphate isomerase B: rpiB (GS03_00593).

Coenzyme A biosynthesis, pantothenate => CoA (module M00120, complete in this genome):
1. Pantothenate <=> D-4'-Phosphopantothenate. ATP + Pantothenate <=> ADP + D-4'-Phosphopantothenate (R03018, EC 2.7.1.33). Catalysed by type III pantothenate kinase: coaX (GS03_00976).
2. D-4'-Phosphopantothenate <=> (R)-4'-Phosphopantothenoyl-L-cysteine. CTP + D-4'-Phosphopantothenate + L-Cysteine <=> CMP + Diphosphate + (R)-4'-Phosphopantothenoyl-L-cysteine (R04231, EC 6.3.2.5). Catalysed by phosphopantothenoylcysteine decarboxylase / phosphopantothenate---cysteine ligase: coaBC (GS03_01914).
3. (R)-4'-Phosphopantothenoyl-L-cysteine <=> Pantetheine 4'-phosphate. (R)-4'-Phosphopantothenoyl-L-cysteine <=> Pantetheine 4'-phosphate + CO2 (R03269, EC 4.1.1.36). Catalysed by phosphopantothenoylcysteine decarboxylase / phosphopantothenate---cysteine ligase: coaBC.
4. Pantetheine 4'-phosphate <=> Dephospho-CoA. ATP + Pantetheine 4'-phosphate <=> Diphosphate + Dephospho-CoA (R03035, EC 2.7.7.3). Catalysed by pantetheine-phosphate adenylyltransferase: coaD (GS03_01997).
5. Dephospho-CoA <=> CoA. ATP + Dephospho-CoA <=> ADP + CoA (R00130, EC 2.7.1.24). Catalysed by dephospho-CoA kinase: coaE (GS03_01920).

Biotin biosynthesis, pimeloyl-ACP/CoA => biotin (module M00123, complete in this genome):
1. Pimeloyl-[acyl-carrier protein] <=> 8-Amino-7-oxononanoate. Pimeloyl-[acyl-carrier protein] + L-Alanine <=> 8-Amino-7-oxononanoate + Acyl-carrier protein + CO2 (R10124, EC 2.3.1.47). Catalysed by 8-amino-7-oxononanoate synthase: bioF (GS03_00798).
2. New starting compound: Pimeloyl-CoA <=> 8-Amino-7-oxononanoate. Pimeloyl-CoA + L-Alanine <=> 8-Amino-7-oxononanoate + CoA + CO2 (R03210, EC 2.3.1.47). Catalysed by 8-amino-7-oxononanoate synthase: bioF.
3. 8-Amino-7-oxononanoate <=> 7,8-Diaminononanoate. S-Adenosyl-L-methionine + 8-Amino-7-oxononanoate <=> S-Adenosyl-4-methylthio-2-oxobutanoate + 7,8-Diaminononanoate (R03231, EC 2.6.1.62). Catalysed by adenosylmethionine---8-amino-7-oxononanoate aminotransferase: bioA (GS03_00801).
4. 7,8-Diaminononanoate <=> Dethiobiotin. ATP + 7,8-Diaminononanoate + CO2 <=> ADP + Orthophosphate + Dethiobiotin (R03182, EC 6.3.3.3). Catalysed by dethiobiotin synthetase: bioD (GS03_00800).
5. Dethiobiotin <=> Biotin. Dethiobiotin + Sulfur donor + 2 S-Adenosyl-L-methionine + 2 e- + 2 H+ <=> Biotin + 2 L-Methionine + 2 5'-Deoxyadenosine (R01078, EC 2.8.1.6). Catalysed by biotin synthase: bioB (GS03_00807).

Galacturonate degradation, bacteria, galacturonate => pyruvate + glyceraldehyde-3P (module M00631, complete in this genome):
1. D-Galacturonate <=> D-Tagaturonate (R01983, EC 5.3.1.12). Catalysed by glucuronate isomerase: uxaC (GS03_02421).
2. D-Tagaturonate <=> D-Altronate. D-Altronate + NAD+ <=> D-Tagaturonate + NADH + H+ (R02555, EC 1.1.1.58). Catalysed by tagaturonate reductase: uxaB (GS03_02415).
3. D-Altronate <=> 2-Dehydro-3-deoxy-D-gluconate. D-Altronate <=> 2-Dehydro-3-deoxy-D-gluconate + H2O (R01540, EC 4.2.1.7). Catalysed by altronate hydrolase: uxaA (GS03_02414).
4. 2-Dehydro-3-deoxy-D-gluconate <=> 2-Dehydro-3-deoxy-6-phospho-D-gluconate. ATP + 2-Dehydro-3-deoxy-D-gluconate <=> ADP + 2-Dehydro-3-deoxy-6-phospho-D-gluconate (R01541, EC 2.7.1.45). Catalysed by 2-dehydro-3-deoxygluconokinase: kdgK_1 (GS03_02418), kdgK_2 (GS03_02419).
5. 2-Dehydro-3-deoxy-6-phospho-D-gluconate <=> Pyruvate + D-Glyceraldehyde 3-phosphate. 2-Dehydro-3-deoxy-6-phospho-D-gluconate <=> D-Glyceraldehyde 3-phosphate + Pyruvate (R05605, EC 4.1.2.14). Catalysed by 2-dehydro-3-deoxyphosphogluconate aldolase / (4S)-4-hydroxy-2-oxoglutarate aldolase: GS03_02416.

Adenine ribonucleotide biosynthesis, IMP => ADP,ATP (module M00049, complete in this genome):
1. IMP <=> N6-(1,2-Dicarboxyethyl)-AMP. GTP + IMP + L-Aspartate <=> GDP + Orthophosphate + N6-(1,2-Dicarboxyethyl)-AMP (R01135, EC 6.3.4.4). Catalysed by adenylosuccinate synthase: purA (GS03_01309).
2. N6-(1,2-Dicarboxyethyl)-AMP <=> AMP. N6-(1,2-Dicarboxyethyl)-AMP <=> Fumarate + AMP (R01083, EC 4.3.2.2). Catalysed by adenylosuccinate lyase: purB.
3. AMP <=> ADP. ATP + AMP <=> 2 ADP (R00127, EC 2.7.4.3). Catalysed by adenylate kinase: adk (GS03_01162).
4. ADP <=> ATP. ATP + NDP <=> ADP + Nucleoside triphosphate (R00331, EC 2.7.4.6). Catalysed by nucleoside-diphosphate kinase: ndk.

CMP-KDO biosynthesis, ribulose-5P => CMP-KDO (module M00063, complete in this genome):
1. D-Ribulose 5-phosphate <=> D-Arabinose 5-phosphate. D-Arabinose 5-phosphate <=> D-Ribulose 5-phosphate (R01530, EC 5.3.1.13). Catalysed by arabinose-5-phosphate isomerase: kdsD (GS03_01423).
2. D-Arabinose 5-phosphate <=> 3-Deoxy-D-manno-octulosonate 8-phosphate. 3-Deoxy-D-manno-octulosonate 8-phosphate + Orthophosphate <=> Phosphoenolpyruvate + D-Arabinose 5-phosphate + H2O (R03254, EC 2.5.1.55). Catalysed by 2-dehydro-3-deoxyphosphooctonate aldolase (KDO 8-P synthase): kdsA_2 (GS03_02468).
3. 3-Deoxy-D-manno-octulosonate 8-phosphate <=> 3-Deoxy-D-manno-octulosonate. 3-Deoxy-D-manno-octulosonate 8-phosphate + H2O <=> 3-Deoxy-D-manno-octulosonate + Orthophosphate (R03350, EC 3.1.3.45). Catalysed by 3-deoxy-D-manno-octulosonate 8-phosphate phosphatase (KDO 8-P phosphatase): kdsC (GS03_02156).
4. 3-Deoxy-D-manno-octulosonate <=> CMP-3-deoxy-D-manno-octulosonate. CTP + 3-Deoxy-D-manno-octulosonate <=> Diphosphate + CMP-3-deoxy-D-manno-octulosonate (R03351, EC 2.7.7.38). Catalysed by 3-deoxy-manno-octulosonate cytidylyltransferase (CMP-KDO synthetase): kpsU (GS03_02276).

Histidine degradation, histidine => N-formiminoglutamate => glutamate (module M00045, complete in this genome):
1. L-Histidine <=> Urocanate. L-Histidine <=> Urocanate + Ammonia (R01168, EC 4.3.1.3). Catalysed by histidine ammonia-lyase: hutH (GS03_02227).
2. Urocanate <=> 4-Imidazolone-5-propanoate. 4-Imidazolone-5-propanoate <=> Urocanate + H2O (R02914, EC 4.2.1.49). Catalysed by urocanate hydratase: hutU (GS03_00108).
3. 4-Imidazolone-5-propanoate <=> N-Formimino-L-glutamate. 4-Imidazolone-5-propanoate + H2O <=> N-Formimino-L-glutamate (R02288, EC 3.5.2.7). Catalysed by imidazolonepropionase: hutI_1 (GS03_02295).
4. N-Formimino-L-glutamate <=> N-Formyl-L-glutamate. Reaction R02286. No gene is listed for this step.
5. N-Formyl-L-glutamate <=> L-Glutamate. Reaction R00525. No gene is listed for this step.
Alternative to steps 4-5: N-Formimino-L-glutamate <=> L-Glutamate. N-Formimino-L-glutamate + H2O <=> L-Glutamate + Formamide (R02285, EC 3.5.3.8). Catalysed by formiminoglutamase: hutG_2 (GS03_02297).

Glycine cleavage system (module M00621, complete in this genome):
1. Glycine + Lipoylprotein <=> [Protein]-S8-aminomethyldihydrolipoyllysine + CO2 (R03425, EC 1.4.4.2). Catalysed by glycine cleavage system P protein (glycine dehydrogenase): gcvP (GS03_01149).
2. [Protein]-S8-aminomethyldihydrolipoyllysine + Tetrahydrofolate <=> Dihydrolipoylprotein + 5,10-Methylenetetrahydrofolate + Ammonia (R04125, EC 2.1.2.10). Catalysed by glycine cleavage system T protein (aminomethyltransferase): gcvT (GS03_02189).
3. Dihydrolipoylprotein <=> Lipoylprotein. Dihydrolipoylprotein + NAD+ <=> Lipoylprotein + NADH + H+ (R03815, EC 1.8.1.4). Catalysed by dihydrolipoyl dehydrogenase: lpdC, GS03_02330.
4. From the substrate of step 2: Glycine + Tetrahydrofolate <=> Ammonia + 5,10-Methylenetetrahydrofolate. Glycine + Tetrahydrofolate + NAD+ <=> 5,10-Methylenetetrahydrofolate + Ammonia + CO2 + NADH + H+ (R01221, EC 1.4.1.27). Catalysed by glycine cleavage system P protein (glycine dehydrogenase): gcvP; dihydrolipoyl dehydrogenase: lpdC, GS03_02330; glycine cleavage system T protein (aminomethyltransferase): gcvT; glycine cleavage system H protein: gcvH (GS03_00302).

Galactose degradation, Leloir pathway, galactose => alpha-D-glucose-1P (module M00632, complete in this genome):
1. D-Galactose <=> alpha-D-Galactose (R10619, EC 5.1.3.3). Catalysed by aldose 1-epimerase: mro (GS03_00734).
2. alpha-D-Galactose <=> alpha-D-Galactose 1-phosphate. ATP + alpha-D-Galactose <=> ADP + alpha-D-Galactose 1-phosphate (R01092, EC 2.7.1.6). Catalysed by galactokinase: galK (GS03_00731).
3. alpha-D-Galactose 1-phosphate + UDP-glucose <=> UDP-alpha-D-galactose + D-Glucose 1-phosphate. UDP-glucose + alpha-D-Galactose 1-phosphate <=> D-Glucose 1-phosphate + UDP-alpha-D-galactose (R00955, EC 2.7.7.12). Catalysed by UDPglucose--hexose-1-phosphate uridylyltransferase: galT (GS03_00730).
4. UDP-alpha-D-galactose <=> UDP-glucose. UDP-glucose <=> UDP-alpha-D-galactose (R00291, EC 5.1.3.2). Catalysed by UDP-glucose 4-epimerase: galE (GS03_00253).

Leucine biosynthesis, 2-oxoisovalerate => 2-oxoisocaproate (module M00432, complete in this genome):
1. 3-Methyl-2-oxobutanoic acid + Acetyl-CoA <=> alpha-Isopropylmalate. alpha-Isopropylmalate + CoA <=> Acetyl-CoA + 3-Methyl-2-oxobutanoic acid + H2O (R01213, EC 2.3.3.13). Catalysed by 2-isopropylmalate synthase: leuA (GS03_00145).
2. alpha-Isopropylmalate => (2R,3S)-3-Isopropylmalate. alpha-Isopropylmalate <=> 2-Isopropylmaleate + H2O (R03968, EC 4.2.1.33). Catalysed by 3-isopropylmalate/(R)-2-methylmalate dehydratase large subunit: leuC1 (GS03_00144); 3-isopropylmalate/(R)-2-methylmalate dehydratase small subunit: leuD1 (GS03_00143). Then: (2R,3S)-3-Isopropylmalate <=> 2-Isopropylmaleate + H2O (R04001, EC 4.2.1.33). Catalysed by 3-isopropylmalate/(R)-2-methylmalate dehydratase large subunit: leuC1; 3-isopropylmalate/(R)-2-methylmalate dehydratase small subunit: leuD1.
3. (2R,3S)-3-Isopropylmalate <=> 4-Methyl-2-oxopentanoate. (2R,3S)-3-Isopropylmalate + NAD+ <=> (2S)-2-Isopropyl-3-oxosuccinate + NADH + H+ (R04426, EC 1.1.1.85). Catalysed by 3-isopropylmalate dehydrogenase: leuB (GS03_00142). Then: 4-Methyl-2-oxopentanoate + CO2 <=> (2S)-2-Isopropyl-3-oxosuccinate (R01652). Non-enzymatic.

Fatty acid biosynthesis, initiation (module M00082, complete in this genome):
1. Acetyl-CoA <=> Malonyl-CoA. ATP + Acetyl-CoA + HCO3- <=> ADP + Orthophosphate + Malonyl-CoA (R00742, EC 6.4.1.2). Catalysed by acetyl-CoA carboxylase, biotin carboxylase subunit: accC (GS03_00432); acetyl-CoA carboxylase carboxyl transferase subunit alpha: accA (GS03_02508); acetyl-CoA carboxylase carboxyl transferase subunit beta: accD (GS03_00997); acetyl-CoA carboxylase biotin carboxyl carrier protein: accB (GS03_00433).
2. Malonyl-CoA <=> Malonyl-[acyl-carrier protein]. Malonyl-CoA + Acyl-carrier protein <=> CoA + Malonyl-[acyl-carrier protein] (R01626, EC 2.3.1.39). Catalysed by [acyl-carrier-protein] S-malonyltransferase: fabD (GS03_00250).
3. From the substrate of step 1: Acetyl-CoA <=> Acetyl-[acyl-carrier protein]. Reaction R01624. No gene is listed for this step.
4. Acetyl-[acyl-carrier protein] + Malonyl-[acyl-carrier protein] <=> Acetoacetyl-[acp]. Reaction R04355 (fabF_1), as in step 1 of module M00083.
Alternative to steps 3-4: Acetyl-CoA + Malonyl-[acyl-carrier protein] <=> Acetoacetyl-[acp]. Acetyl-CoA + Malonyl-[acyl-carrier protein] <=> Acetoacetyl-[acp] + CoA + CO2 (R10707, EC 2.3.1.180). Catalysed by 3-oxoacyl-[acyl-carrier-protein] synthase III: fabH_1 (GS03_00434), fabH_2 (GS03_01147), fabH_3 (GS03_02655).

dTDP-L-Rha biosynthesis, Glc-1P => dTDP-L-Rha (module M00793, complete in this genome):
1. D-Glucose 1-phosphate <=> dTDP-glucose. dTTP + D-Glucose 1-phosphate <=> Diphosphate + dTDP-glucose (R02328, EC 2.7.7.24). Catalysed by glucose-1-phosphate thymidylyltransferase: rfbA (GS03_00603), glmU_1 (GS03_00646).
2. dTDP-glucose <=> dTDP-4-oxo-6-deoxy-D-glucose. dTDP-glucose <=> dTDP-4-oxo-6-deoxy-D-glucose + H2O (R06513, EC 4.2.1.46). Catalysed by dTDP-glucose 4,6-dehydratase: GS03_00617, rfbB (GS03_01357).
3. dTDP-4-oxo-6-deoxy-D-glucose <=> dTDP-4-dehydro-beta-L-rhamnose (R06514, EC 5.1.3.13). Catalysed by dTDP-4-dehydrorhamnose 3,5-epimerase: rfbC (GS03_00604).
4. dTDP-4-dehydro-beta-L-rhamnose <=> dTDP-L-rhamnose. dTDP-L-rhamnose + NADP+ <=> dTDP-4-dehydro-beta-L-rhamnose + NADPH + H+ (R02777, EC 1.1.1.133). Catalysed by dTDP-4-dehydrorhamnose reductase: rmlD (GS03_00605).

Lipoic acid biosynthesis, plants and bacteria, octanoyl-ACP => dihydrolipoyl-E2/H (module M00881, complete in this genome):
1. Octanoyl-[acp] <=> [Lipoyl-carrier protein E2]-N6-octanoyl-L-lysine. Octanoyl-[acp] + Lipoyl-carrier protein E2 <=> [Lipoyl-carrier protein E2]-N6-octanoyl-L-lysine + Acyl-carrier protein (R12427, EC 2.3.1.181). Catalysed by lipoyl(octanoyl) transferase: lipB (GS03_00097).
2. [Lipoyl-carrier protein E2]-N6-octanoyl-L-lysine <=> Enzyme N6-(dihydrolipoyl)lysine. [Lipoyl-carrier protein E2]-N6-octanoyl-L-lysine + [Fe-S] cluster scaffold protein carrying a [4Fe-4S]2+ cluster + 2 S-Adenosyl-L-methionine + 2 Reduced [2Fe-2S] ferredoxin + 8 H+ <=> Enzyme N6-(dihydrolipoyl)lysine + [Fe-S] cluster scaffold protein + 2 Hydrogen sulfide + 4 Fe2+ + 2 L-Methionine + 2 5'-Deoxyadenosine + 2 Oxidized [2Fe-2S] ferredoxin (R12423, EC 2.8.1.8). Catalysed by lipoyl synthase: lipA (GS03_02491).
3. From the substrate of step 1: Octanoyl-[acp] <=> [Glycine cleavage system H]-N6-octanoyl-L-lysine. Octanoyl-[acp] + Glycine cleavage system H <=> [Glycine cleavage system H]-N6-octanoyl-L-lysine + Acyl-carrier protein (R12428, EC 2.3.1.181). Catalysed by lipoyl(octanoyl) transferase: lipB.
4. [Glycine cleavage system H]-N6-octanoyl-L-lysine <=> Dihydrolipoylprotein. [Glycine cleavage system H]-N6-octanoyl-L-lysine + [Fe-S] cluster scaffold protein carrying a [4Fe-4S]2+ cluster + 2 S-Adenosyl-L-methionine + 2 Reduced [2Fe-2S] ferredoxin + 8 H+ <=> Dihydrolipoylprotein + [Fe-S] cluster scaffold protein + 2 Hydrogen sulfide + 4 Fe2+ + 2 L-Methionine + 2 5'-Deoxyadenosine + 2 Oxidized [2Fe-2S] ferredoxin (R12424, EC 2.8.1.8). Catalysed by lipoyl synthase: lipA.

Proline metabolism (module M00972, complete in this genome):
1. L-Ornithine <=> L-Glutamate 5-semialdehyde. L-Ornithine + 2-Oxoglutarate <=> L-Glutamate 5-semialdehyde + L-Glutamate (R00667, EC 2.6.1.13). Catalysed by ornithine--oxo-acid transaminase: rocD2 (GS03_01855).
2. L-Glutamate 5-semialdehyde <=> (S)-1-Pyrroline-5-carboxylate. L-Glutamate 5-semialdehyde <=> (S)-1-Pyrroline-5-carboxylate + H2O (R03314). Non-enzymatic.
3. (S)-1-Pyrroline-5-carboxylate <=> L-Proline. L-Proline + NAD+ <=> (S)-1-Pyrroline-5-carboxylate + NADH + H+ (R01248, EC 1.5.1.2). Catalysed by pyrroline-5-carboxylate reductase: proC (GS03_01226). Alternatively: L-Proline + NADP+ <=> (S)-1-Pyrroline-5-carboxylate + NADPH + H+ (R01251, EC 1.5.1.2). Catalysed by pyrroline-5-carboxylate reductase: proC.
4. L-Proline <=> (S)-1-Pyrroline-5-carboxylate. L-Proline + Quinone <=> (S)-1-Pyrroline-5-carboxylate + Hydroquinone (R01253, EC 1.5.5.2). Catalysed by proline dehydrogenase: GS03_02254.

Guanine ribonucleotide degradation, GMP => Urate (module M00959, complete in this genome):
1. GMP <=> Guanosine. GMP + H2O <=> Guanosine + Orthophosphate (R01227, EC 3.1.3.5). Catalysed by 5'-nucleotidase: yfkN (GS03_01908); 5'/3'-nucleotidase: surE (GS03_00986).
2. Guanosine <=> Guanine. Guanosine + Orthophosphate <=> Guanine + alpha-D-Ribose 1-phosphate (R02147, EC 2.4.2.1). Catalysed by purine-nucleoside phosphorylase: punA (GS03_02494).
3. Guanine <=> Xanthine. Guanine + H2O <=> Xanthine + Ammonia (R01676, EC 3.5.4.3). Catalysed by guanine deaminase: guaD (GS03_01453).
4. Xanthine <=> Urate. Xanthine + NAD+ + H2O <=> Urate + NADH + H+ (R02103, EC 1.17.1.4). Catalysed by xanthine dehydrogenase small subunit: GS03_01454; xanthine dehydrogenase large subunit: xdhA (GS03_01455).

UDP-GalNAcA biosynthesis, UDP-GlcNAc => UDP-GalNAcA (module M01036, complete in this genome):
1. UDP-N-acetyl-alpha-D-glucosamine <=> UDP-N-acetyl-2-amino-2-deoxy-D-glucuronate. UDP-N-acetyl-alpha-D-glucosamine + 2 NAD+ + H2O <=> UDP-N-acetyl-2-amino-2-deoxy-D-glucuronate + 2 NADH + 2 H+ (R00421, EC 1.1.1.136). Catalysed by UDP-N-acetyl-D-glucosamine/UDP-N-acetyl-D-galactosamine dehydrogenase: wbpA (GS03_01356).
2. UDP-N-acetyl-2-amino-2-deoxy-D-glucuronate <=> UDP-N-acetyl-D-galactosaminuronic acid (R08706, EC 5.1.3.45). Catalysed by UDP-N-acetylglucosamine/UDP-N-acetyl-alpha-D-glucosaminouronate 4-epimerase: wbgU_1 (GS03_01354).
3. From the substrate of step 1: UDP-N-acetyl-alpha-D-glucosamine <=> UDP-N-acetyl-D-galactosamine (R00418, EC 5.1.3.7). Catalysed by UDP-N-acetylglucosamine/UDP-N-acetyl-alpha-D-glucosaminouronate 4-epimerase: wbgU_1.
4. UDP-N-acetyl-D-galactosamine <=> UDP-N-acetyl-D-galactosaminuronic acid. UDP-N-acetyl-D-galactosamine + 2 NAD+ + H2O <=> UDP-N-acetyl-D-galactosaminuronic acid + 2 NADH + 2 H+ (R06894, EC 1.1.1.-). Catalysed by UDP-N-acetyl-D-glucosamine/UDP-N-acetyl-D-galactosamine dehydrogenase: wbpA.

Zeaxanthin biosynthesis, lycopene => beta-carotene => zeaxanthin (module M01045, complete in this genome):
1. Lycopene <=> gamma-Carotene (R05341, EC 5.5.1.19). Catalysed by lycopene beta-cyclase: GS03_00700.
2. gamma-Carotene <=> beta-Carotene (R03824, EC 5.5.1.19). Catalysed by lycopene beta-cyclase: GS03_00700.
3. beta-Carotene => beta-Cryptoxanthin. beta-Carotene + 2 Reduced ferredoxin + H+ + Oxygen <=> beta-Cryptoxanthin + 2 Oxidized ferredoxin + H2O (R07558, EC 1.14.15.24). Catalysed by beta-carotene 3-hydroxylase: GS03_02530.
4. beta-Cryptoxanthin => Zeaxanthin. beta-Cryptoxanthin + 2 Reduced ferredoxin + H+ + Oxygen <=> Zeaxanthin + 2 Oxidized ferredoxin + H2O (R07559, EC 1.14.15.24). Catalysed by beta-carotene 3-hydroxylase: GS03_02530.

C10-C20 isoprenoid biosynthesis, bacteria (module M00364, complete in this genome):
1. Dimethylallyl diphosphate + Isopentenyl diphosphate <=> Geranyl diphosphate. Dimethylallyl diphosphate + Isopentenyl diphosphate <=> Diphosphate + Geranyl diphosphate (R01658, EC 2.5.1.1). Catalysed by geranylgeranyl diphosphate synthase, type II: GS03_00841.
2. Geranyl diphosphate + Isopentenyl diphosphate <=> trans,trans-Farnesyl diphosphate. Geranyl diphosphate + Isopentenyl diphosphate <=> Diphosphate + trans,trans-Farnesyl diphosphate (R02003, EC 2.5.1.10). Catalysed by geranylgeranyl diphosphate synthase, type II: GS03_00841.
3. trans,trans-Farnesyl diphosphate + Isopentenyl diphosphate <=> Geranylgeranyl diphosphate. trans,trans-Farnesyl diphosphate + Isopentenyl diphosphate <=> Diphosphate + Geranylgeranyl diphosphate (R02061, EC 2.5.1.29). Catalysed by geranylgeranyl diphosphate synthase, type II: GS03_00841.

Proline biosynthesis, glutamate => proline (module M00015, complete in this genome):
1. L-Glutamate <=> L-Glutamyl 5-phosphate. ATP + L-Glutamate <=> ADP + L-Glutamyl 5-phosphate (R00239, EC 2.7.2.11). Catalysed by glutamate 5-kinase: proB (GS03_02234).
2. L-Glutamyl 5-phosphate <=> L-Glutamate 5-semialdehyde. L-Glutamate 5-semialdehyde + Orthophosphate + NADP+ <=> L-Glutamyl 5-phosphate + NADPH + H+ (R03313, EC 1.2.1.41). Catalysed by glutamate-5-semialdehyde dehydrogenase: proA (GS03_02233).
3. L-Glutamate 5-semialdehyde <=> (S)-1-Pyrroline-5-carboxylate. L-Glutamate 5-semialdehyde <=> (S)-1-Pyrroline-5-carboxylate + H2O (R03314). Non-enzymatic.
4. (S)-1-Pyrroline-5-carboxylate <=> L-Proline. Reaction R01251 (proC), as in step 3 of module M00972.

Phosphatidylethanolamine (PE) biosynthesis, PA => PS => PE (module M00093, complete in this genome):
1. Phosphatidate <=> CDP-diacylglycerol. CTP + Phosphatidate <=> Diphosphate + CDP-diacylglycerol (R01799, EC 2.7.7.41). Catalysed by phosphatidate cytidylyltransferase: GS03_01436.
2. CDP-diacylglycerol <=> Phosphatidylserine. CDP-diacylglycerol + L-Serine <=> CMP + Phosphatidylserine (R01800, EC 2.7.8.8). Catalysed by CDP-diacylglycerol---serine O-phosphatidyltransferase: GS03_01418.
3. Phosphatidylserine <=> Phosphatidylethanolamine. Phosphatidylserine <=> Phosphatidylethanolamine + CO2 (R02055, EC 4.1.1.65). Catalysed by phosphatidylserine decarboxylase: psd (GS03_01435).

Glycogen biosynthesis, glucose-1P => glycogen/starch (module M00854, complete in this genome):
1. D-Glucose 1-phosphate <=> UDP-glucose. Reaction R00289. No gene is listed for this step.
2. UDP-glucose <=> Amylose. Reaction R00292. No gene is listed for this step.
3. From the substrate of step 1: D-Glucose 1-phosphate <=> ADP-glucose. ATP + D-Glucose 1-phosphate <=> Diphosphate + ADP-glucose (R00948, EC 2.7.7.27). Catalysed by glucose-1-phosphate adenylyltransferase: glgC (GS03_02617).
4. ADP-glucose <=> Amylose. ADP-glucose + Amylose <=> ADP + Amylose (R02421, EC 2.4.1.21). Catalysed by starch synthase: glgA (GS03_00791).
5. Amylose <=> Starch (R02110, EC 2.4.1.18). Catalysed by 1,4-alpha-glucan branching enzyme: glgB_2 (GS03_01567).

GDP-Man biosynthesis, Fru-6P => GDP-Man (module M01000, complete in this genome):
1. D-Fructose 6-phosphate <=> D-Mannose 6-phosphate. D-Mannose 6-phosphate <=> D-Fructose 6-phosphate (R00772, EC 5.3.1.8). Catalysed by mannose-6-phosphate isomerase: manA (GS03_01450).
2. D-Mannose 6-phosphate <=> D-Mannose 1-phosphate (R01818, EC 5.4.2.8). Catalysed by phosphomannomutase: algC (GS03_01258).
3. D-Mannose 1-phosphate <=> GDP-mannose. GTP + D-Mannose 1-phosphate <=> Diphosphate + GDP-mannose (R00885, EC 2.7.7.13). Catalysed by mannose-1-phosphate guanylyltransferase: algA (GS03_01141).

Cysteine biosynthesis, serine => cysteine (module M00021, complete in this genome):
1. L-Serine <=> O-Acetyl-L-serine. L-Serine + Acetyl-CoA <=> O-Acetyl-L-serine + CoA (R00586, EC 2.3.1.30). Catalysed by serine O-acetyltransferase: lpxD_1 (GS03_01110), glmU_2 (GS03_01400).
2. O-Acetyl-L-serine + Hydrogen sulfide <=> L-Cysteine. O-Acetyl-L-serine + Hydrogen sulfide <=> L-Cysteine + Acetate (R00897, EC 2.5.1.47). Catalysed by cysteine synthase: cysK (GS03_01111).

UDP-GlcA/GalA biosynthesis, UDP-Glc => UDP-GlcA => UDP-GalA (module M00999, complete in this genome):
1. UDP-glucose <=> UDP-glucuronate. UDP-glucose + H2O + 2 NAD+ <=> UDP-glucuronate + 2 NADH + 2 H+ (R00286, EC 1.1.1.22). Catalysed by UDPglucose 6-dehydrogenase: rkpK (GS03_01355).
2. UDP-glucuronate <=> UDP-D-galacturonate (R01385, EC 5.1.3.6). Catalysed by UDP-glucuronate 4-epimerase: wbgU_2 (GS03_01369).

Tetrahydrofolate biosynthesis, GTP => THF (module M00126, partly present):
1. GTP <=> Formamidopyrimidine nucleoside triphosphate. GTP + H2O <=> Formamidopyrimidine nucleoside triphosphate (R00428, EC 3.5.4.16). Catalysed by GTP cyclohydrolase IA: folE_1 (GS03_01808), folE_2 (GS03_01989).
2. Formamidopyrimidine nucleoside triphosphate <=> 2,5-Diaminopyrimidine nucleoside triphosphate. Formamidopyrimidine nucleoside triphosphate + H2O <=> 2,5-Diaminopyrimidine nucleoside triphosphate + Formate (R05046, EC 3.5.4.16). Catalysed by GTP cyclohydrolase IA: folE_1, folE_2.
3. 2,5-Diaminopyrimidine nucleoside triphosphate <=> 2,5-Diamino-6-(5'-triphosphoryl-3',4'-trihydroxy-2'-oxopentyl)-amino-4-oxopyrimidine (R05048, EC 3.5.4.16). Catalysed by GTP cyclohydrolase IA: folE_1, folE_2.
4. 2,5-Diamino-6-(5'-triphosphoryl-3',4'-trihydroxy-2'-oxopentyl)-amino-4-oxopyrimidine <=> 7,8-Dihydroneopterin 3'-triphosphate. 7,8-Dihydroneopterin 3'-triphosphate + H2O <=> 2,5-Diamino-6-(5'-triphosphoryl-3',4'-trihydroxy-2'-oxopentyl)-amino-4-oxopyrimidine (R04639, EC 3.5.4.16). Catalysed by GTP cyclohydrolase IA: folE_1, folE_2.
5. 7,8-Dihydroneopterin 3'-triphosphate <=> Dihydroneopterin phosphate. Reaction R04638. No gene is listed for this step.
6. Dihydroneopterin phosphate <=> 7,8-Dihydroneopterin. Reaction R04621. No gene is listed for this step.
7. 7,8-Dihydroneopterin <=> 6-(Hydroxymethyl)-7,8-dihydropterin. 7,8-Dihydroneopterin <=> Glycolaldehyde + 6-(Hydroxymethyl)-7,8-dihydropterin (R03504, EC 4.1.2.25). Catalysed by 7,8-dihydroneopterin aldolase/epimerase/oxygenase: folB (GS03_00587).
8. 6-(Hydroxymethyl)-7,8-dihydropterin <=> 6-Hydroxymethyl-7,8-dihydropterin diphosphate. Reaction R03503. No gene is listed for this step.
